BiGGr 562_60434: Membrane Lipid Metabolism
Organism: Escherichia coli (genome 562.60434)
29 reactions and 10 genes.
The model file names no subsystems; reactions are grouped by the subsystem or pathway that their identifiers have in BiGG, VMH, KEGG or MetaCyc, so a group may be only a fragment of its pathway.

1. 3-cis-2-trans-enoyl-CoA isomerase (CTECOAI8), EC 5.3.3.8
   oleoyl-CoA(4-) ⇌ trans-2-octadecenoyl-CoA(4-)  (cytosol)
   Genes: OFBADNDM_03260

2. 3-hydroxyacyl-CoA dehydratase (3-hydroxyoctadecanoyl-CoA) (ECOAH8), EC 4.2.1.134, 4.2.1.17
   (3S)-3-hydroxyoctadecanoyl-CoA(4-) ⇌ water + trans-2-octadecenoyl-CoA(4-)  (cytosol)
   Genes: OFBADNDM_01621 or OFBADNDM_03260
   Rhea 78603

3. 3-cis-2-trans-enoyl-CoA isomerase (CTECOAI6), EC 5.3.3.8
   (9Z)-myristoleoyl-CoA(4-) ⇌ trans-tetradec-2-enoyl-CoA(4-)  (cytosol)
   Genes: OFBADNDM_03260

4. 3-hydroxyacyl-CoA dehydratase (3-hydroxytetradecanoyl-CoA) (ECOAH6), EC 4.2.1.17, 4.2.1.74
   (S)-3-hydroxytetradecanoyl-CoA(4-) ⇌ water + trans-tetradec-2-enoyl-CoA(4-)  (cytosol)
   Genes: OFBADNDM_01621 or OFBADNDM_03260
   Rhea 31171

5. 3-cis-2-trans-enoyl-CoA isomerase (CTECOAI7), EC 5.3.3.8
   palmitoleoyl-CoA(4-) ⇌ (E)-hexadec-2-enoyl-CoA(4-)  (cytosol)
   Genes: OFBADNDM_03260
   Rhea 28771

6. 3-hydroxyacyl-CoA dehydratase (3-hydroxyhexadecanoyl-CoA) (ECOAH7), EC 4.2.1.17, 4.2.1.74
   (S)-3-hydroxypalmitoyl-CoA(4-) ⇌ water + (E)-hexadec-2-enoyl-CoA(4-)  (cytosol)
   Genes: OFBADNDM_01621 or OFBADNDM_03260
   Rhea 31163

7. 3-hydroxyacyl-CoA dehydratase (3-hydroxydecanoyl-CoA) (ECOAH4), EC 4.2.1.17, 4.2.1.74
   (S)-3-hydroxydecanoyl-CoA(4-) ⇌ trans-dec-2-enoyl-CoA(4-) + water  (cytosol)
   Genes: OFBADNDM_01621 or OFBADNDM_03260
   Rhea 31191

8. acetyl-CoA carboxylase (ACCOAC), EC 6.4.1.2
   acetyl-CoA(4-) + ATP(4-) + hydrogencarbonate → ADP(3-) + hydron + malonyl-CoA(5-) + hydrogenphosphate  (cytosol)
   Genes: OFBADNDM_01597 and OFBADNDM_02603 and OFBADNDM_02604 and OFBADNDM_04192
   Rhea 11308

9. 3-hydroxyacyl-CoA dehydrogenase (3-oxotetradecanoyl-CoA) (HACD6i), EC 1.1.1.211, 1.1.1.35
   3-oxotetradecanoyl-CoA(4-) + hydron + NADH(2-) ⇌ (S)-3-hydroxytetradecanoyl-CoA(4-) + NAD(1-)  (cytosol)
   Genes: OFBADNDM_03260 or OFBADNDM_01621
   Rhea 31167

10. 3-hydroxyacyl-CoA dehydrogenase (3-oxodecanoyl-CoA) (HACD4), EC 1.1.1.211, 1.1.1.35
   3-oxodecanoyl-CoA(4-) + hydron + NADH(2-) ⇌ (S)-3-hydroxydecanoyl-CoA(4-) + NAD(1-)  (cytosol)
   Genes: OFBADNDM_03260 or OFBADNDM_01621
   Rhea 31187

11. 3-hydroxyacyl-CoA dehydrogenase (3-oxododecanoyl-CoA) (HACD5), EC 1.1.1.211, 1.1.1.35
   3-oxolauroyl-CoA(4-) + hydron + NADH(2-) ⇌ (S)-3-hydroxylauroyl-CoA(4-) + NAD(1-)  (cytosol)
   Genes: OFBADNDM_03260 or OFBADNDM_01621
   Rhea 31179

12. 3-hydroxyacyl-CoA dehydratase (3-hydroxydodecanoyl-CoA) (ECOAH5), EC 4.2.1.17, 4.2.1.74
   (S)-3-hydroxylauroyl-CoA(4-) ⇌ trans-dodec-2-enoyl-CoA(4-) + water  (cytosol)
   Genes: OFBADNDM_01621 or OFBADNDM_03260
   Rhea 31075

13. 3-hydroxyacyl-CoA dehydrogenase (3-oxohexadecanoyl-CoA) (HACD7), EC 1.1.1.211, 1.1.1.35
   3-oxopalmitoyl-CoA(4-) + hydron + NADH(2-) ⇌ (S)-3-hydroxypalmitoyl-CoA(4-) + NAD(1-)  (cytosol)
   Genes: OFBADNDM_01621 or OFBADNDM_03260
   Rhea 31159

14. 3-hydroxyacyl-CoA dehydrogenase (acetoacetyl-CoA) (HACD1i), EC 1.1.1.35
   acetoacetyl-CoA(4-) + hydron + NADH(2-) ⇌ (S)-3-hydroxybutanoyl-CoA(4-) + NAD(1-)  (cytosol)
   Genes: OFBADNDM_03260 or OFBADNDM_01621
   Rhea 30799

15. 3-hydroxyacyl-CoA dehydratase (3-hydroxybutanoyl-CoA) (ECOAH1), EC 4.2.1.150, 4.2.1.17, 4.2.1.55
   (S)-3-hydroxybutanoyl-CoA(4-) ⇌ crotonoyl-CoA(4-) + water  (cytosol)
   Genes: OFBADNDM_01621 or OFBADNDM_03260
   Rhea 26558

16. 3-hydroxyacyl-CoA dehydrogenase (3-oxohexanoyl-CoA) (HACD2i), EC 1.1.1.211, 1.1.1.35
   3-oxohexanoyl-CoA(4-) + hydron + NADH(2-) ⇌ (S)-3-hydroxyhexanoyl-CoA(4-) + NAD(1-)  (cytosol)
   Genes: OFBADNDM_03260 or OFBADNDM_01621
   Rhea 31143

17. 3-hydroxyacyl-CoA dehydratase (3-hydroxyhexanoyl-CoA) (ECOAH2), EC 4.2.1.17, 4.2.1.74
   (S)-3-hydroxyhexanoyl-CoA(4-) ⇌ water + trans-hex-2-enoyl-CoA(4-)  (cytosol)
   Genes: OFBADNDM_01621 or OFBADNDM_03260
   Rhea 30547

18. 3-hydroxyacyl-CoA dehydrogenase (3-oxooctanoyl-CoA) (HACD3), EC 1.1.1.211, 1.1.1.35
   3-oxooctanoyl-CoA(4-) + hydron + NADH(2-) ⇌ (S)-3-hydroxyoctanoyl-CoA(4-) + NAD(1-)  (cytosol)
   Genes: OFBADNDM_03260 or OFBADNDM_01621
   Rhea 31195

19. 3-hydroxyacyl-CoA dehydratase (3-hydroxyoctanoyl-CoA) (ECOAH3), EC 4.2.1.17, 4.2.1.74
   (S)-3-hydroxyoctanoyl-CoA(4-) ⇌ water + trans-oct-2-enoyl-CoA(4-)  (cytosol)
   Genes: OFBADNDM_01621 or OFBADNDM_03260
   Rhea 31199

20. 3-hydroxyacyl-CoA dehydrogenase (3-oxooctadecanoyl-CoA), peroxisomal (HACD8), EC 1.1.1.35
   3-oxooctadecanoyl-CoA(4-) + hydron + NADH(2-) ⇌ (3S)-3-hydroxyoctadecanoyl-CoA(4-) + NAD(1-)  (cytosol)
   Genes: OFBADNDM_03260 or OFBADNDM_01621
   Rhea 78739

21. acetyl-CoA C-acyltransferase (tetradecanoyl-CoA) (r) (ACACT12)
   acetyl-CoA(4-) + myristoyl-CoA(4-) ⇌ 3-oxopalmitoyl-CoA(4-) + coenzyme A(4-)  (cytosol)
   Genes: OFBADNDM_01622 or OFBADNDM_03259
   Rhea 18161

22. acetyl-CoA C-acyltransferase (butanoyl-CoA) (r) (ACACT2r), EC 2.3.1.16, 2.3.1.9
   acetyl-CoA(4-) + butyryl-CoA(4-) ⇌ 3-oxohexanoyl-CoA(4-) + coenzyme A(4-)  (cytosol)
   Genes: OFBADNDM_01622 or OFBADNDM_03259
   Rhea 31111

23. acetyl-CoA C-acyltransferase (hexanoyl-CoA) (r) (ACACT3r), EC 2.3.1.9
   acetyl-CoA(4-) + hexanoyl-CoA(4-) ⇌ 3-oxooctanoyl-CoA(4-) + coenzyme A(4-)  (cytosol)
   Genes: OFBADNDM_01622 or OFBADNDM_03259
   Rhea 31203

24. acetyl-CoA C-acyltransferase (octanoyl-CoA) (r) (ACACT4r), EC 2.3.1.16, 2.3.1.9
   acetyl-CoA(4-) + octanoyl-CoA(4-) ⇌ 3-oxodecanoyl-CoA(4-) + coenzyme A(4-)  (cytosol)
   Genes: OFBADNDM_01622 or OFBADNDM_03259
   Rhea 31087

25. acetyl-CoA C-acyltransferase (decanoyl-CoA) (r) (ACACT5r), EC 2.3.1.9
   acetyl-CoA(4-) + decanoyl-CoA(4-) ⇌ 3-oxolauroyl-CoA(4-) + coenzyme A(4-)  (cytosol)
   Genes: OFBADNDM_03259 or OFBADNDM_01622
   Rhea 31183

26. acetyl-CoA C-acyltransferase (dodecanoyl-CoA) (r) (ACACT9)
   acetyl-CoA(4-) + lauroyl-CoA(4-) ⇌ 3-oxotetradecanoyl-CoA(4-) + coenzyme A(4-)  (cytosol)
   Genes: OFBADNDM_01622 or OFBADNDM_03259
   Rhea 31091

27. acetyl-CoA C-acetyltransferase (ACACT1r), EC 2.3.1.9
   2 acetyl-CoA(4-) ⇌ acetoacetyl-CoA(4-) + coenzyme A(4-)  (cytosol)
   Genes: OFBADNDM_01508 or OFBADNDM_01622 or OFBADNDM_03259
   Rhea 21036

28. acetyl-CoA acyltransferase (hexadecanoyl-CoA), (r) (ACACT8r)
   3-oxooctadecanoyl-CoA(4-) + coenzyme A(4-) ⇌ acetyl-CoA(4-) + palmitoyl-CoA(4-)  (cytosol)
   Genes: OFBADNDM_01622 or OFBADNDM_03259
   Rhea 35279

29. acetyl-CoA:oxalate CoA-transferase (ACOXT)
   acetyl-CoA(4-) + oxalate(2-) ⇌ acetate + oxalyl-CoA(5-)  (cytosol)
   Genes: OFBADNDM_01635
   Rhea 37883